Lactobacillus crispatus strain UMNLC15 (Tjmoutinho/Lactobacillus): Pyruvate metabolism
Organism: Lactobacillus crispatus
9 reactions and 10 genes.
The model file names no subsystems; reactions are grouped by the subsystem or pathway that their identifiers have in BiGG, VMH, KEGG or MetaCyc, so a group may be only a fragment of its pathway.

reaction | equation | compartment | EC | gene rule | PMID
(R)-Lactate:ferricytochrome-c 2-oxidoreductase | 2 Cytochrome c3+ + D-Lactate <-> Pyruvate + 2 H+ + 2 Cytochrome c2+ | cytosol | 1.1.2.4 | 47770__SBML_DOTPSBML_DOT__peg_._1684 or 47770__SBML_DOTPSBML_DOT__peg_._1970 | -
Pyruvate:oxygen 2-oxidoreductase (phosphorylating) | O2 + Phosphate + Pyruvate + H+ -> CO2 + H2O2 + Acetylphosphate | cytosol | 1.2.3.3 | 47770__SBML_DOTPSBML_DOT__peg_._509 | -
ATP:pyruvate,water phosphotransferase | H2O + ATP + Pyruvate -> Phosphate + AMP + Phosphoenolpyruvate + 3 H+ | cytosol | 2.7.9.2 | 47770__SBML_DOTPSBML_DOT__peg_._1524 | -
phosphate:oxaloacetate carboxy-lyase (adding phosphate;phosphoenolpyruvate-forming) | Phosphate + Oxaloacetate + H+ <-> H2O + CO2 + Phosphoenolpyruvate | cytosol | 4.1.1.31 | 47770__SBML_DOTPSBML_DOT__peg_._95 | -
(R)-Lactate:NAD+ oxidoreductase | NAD + D-Lactate <-> NADH + Pyruvate + H+ | cytosol | 1.1.1.28 | (47770__SBML_DOTPSBML_DOT__peg_._1684 or 47770__SBML_DOTPSBML_DOT__peg_._1970) or (47770__SBML_DOTPSBML_DOT__peg_._1684 or 47770__SBML_DOTPSBML_DOT__peg_._1970) | -
(S)-Lactate:ferricytochrome-c 2-oxidoreductase | 2 Cytochrome c3+ + L-Lactate <-> Pyruvate + 2 H+ + 2 Cytochrome c2+ | cytosol | 1.1.2.3 | 47770__SBML_DOTPSBML_DOT__peg_._1434 or 47770__SBML_DOTPSBML_DOT__peg_._2017 or 47770__SBML_DOTPSBML_DOT__peg_._411 | -
oxaloacetate carboxy-lyase (pyruvate-forming) | Oxaloacetate + H+ -> CO2 + Pyruvate | cytosol | 1.1.1.38, 1.1.1.40, 4.1.1.112 | 47770__SBML_DOTPSBML_DOT__peg_._1072 | -
(S)-lactate acetaldehyde-lyase (formate-forming) | L-Lactate <-> Formate + Acetaldehyde | cytosol | 4.1.2.36 | 47770__SBML_DOTPSBML_DOT__peg_._596 | -
2-Oxopropanal:NADP+ oxidoreductase | H2O + NADP + 2-Oxopropanal -> NADPH + Pyruvate + 2 H+ | cytosol | 1.2.1.49 | - | -

Genes: 47770__SBML_DOTPSBML_DOT__peg_._509, 47770__SBML_DOTPSBML_DOT__peg_._1684, 47770__SBML_DOTPSBML_DOT__peg_._1970, 47770__SBML_DOTPSBML_DOT__peg_._1524, 47770__SBML_DOTPSBML_DOT__peg_._95, 47770__SBML_DOTPSBML_DOT__peg_._1072, 47770__SBML_DOTPSBML_DOT__peg_._1434, 47770__SBML_DOTPSBML_DOT__peg_._2017, 47770__SBML_DOTPSBML_DOT__peg_._411, 47770__SBML_DOTPSBML_DOT__peg_._596